Urea cycle in Staphylococcus aureus subsp aureus 21345
Subsystem of AGORA2 Staphylococcus aureus subsp aureus 21345, a genome-scale metabolic model of Staphylococcus aureus subsp aureus 21345, version 2.01. It holds 7 reactions and 6 genes.

1. N-acetylglutamate synthase (ACGS), EC 2.3.1.1
   Acetyl-CoA + L-glutamate → N-acetyl-L-glutamate(2-) + CoA + H+  (cytosol)
   Genes: 904774.3.2011_19_1.peg or 904774.3.2011_19_1.peg

2. Acetylornithine deacetylase, reversible (ACODAr), EC 3.5.1.14, 3.5.1.16
   N(2)-acetyl-L-ornithine + H2O ⇌ Acetate + Ornithine  (cytosol)
   Genes: 904774.3.2013.peg

3. ornithine carbamoyltransferase (OCBT), EC 2.1.3.3
   Carbamoyl phosphate + Ornithine ⇌ L-citrulline + H+ + phosphate  (cytosol)
   Genes: 904774.3.228_21.peg or 904774.3.567_21.peg

4. Ornithine Decarboxylase (ORNDC), EC 4.1.1.17
   H+ + Ornithine → CO2 + Putrescine  (cytosol)

5. Spermidine Synthase (SPMS), EC 2.5.1.16
   S-Adenosylmethioninamine + Putrescine → 5-Methylthioadenosine + H+ + Spermidine  (cytosol)

6. N-acetyl-g-glutamyl-phosphate reductase (AGPR), EC 1.2.1.38
   2-acetamido-5-oxopentanoate + NADP+ + phosphate ⇌ N-acetyl-L-gamma-glutamyl phosphate(3-) + H+ + NADPH  (cytosol)
   Genes: 904774.3.2010.peg

7. Arginase (ARGN), EC 3.5.3.1
   L-arginine + H2O → Ornithine + Urea  (cytosol)
   Genes: SA21345_RS14600